AGORA2 Bacillus cereus VDM062: Reactions with no subsystem
Organism: Bacillus cereus VDM062
30 reactions and 75 genes.

1. ATP synthase (four protons for one ATP), EC 3.6.3.14
   ADP [cytosol] + 4 H+ [extracellular space] + phosphate [cytosol] => ATP [cytosol] + H2O [cytosol] + 3 H+ [cytosol]
   Genes: IKS_RS02525 and unknown genes and IKS_RS02510 and (IKS_RS12375 or IKS_RS02490 or IKS_RS05230) and (IKS_RS02530 or WP_002016279.1) and unknown gene and IKS_RS02520 and IKS_RS02515

2. cytochrome oxidase bd (ubiquinol-8: 2 protons), EC 1.10.3.14
   2 H+ [cytosol] + 0.5 O2 [cytosol] + Ubiquinol-8 [cytosol] => H2O [cytosol] + 2 H+ [extracellular space] + Ubiquinone-8 [cytosol]
   Genes: 1053250.3.3874_19.peg or 1053250.3.3875_17.peg or 1053250.3.589_19.peg or 1053250.3.590_17.peg or 1053250.3.987_19.peg or 1053250.3.988_17.peg

3. menaquinol oxidase (7:2 protons), EC 1.10.3.12
   4 H+ [cytosol] + Menaquinol 7 [cytosol] + 0.5 O2 [cytosol] => H2O [cytosol] + 4 H+ [extracellular space] + Menaquinone 7 [cytosol]
   Genes: IKS_RS24890 and IKS_RS24895 and IKS_RS24885 and IKS_RS24880

4. Cytochrome-c reductase (menaquinol 7: 3 protons), EC 1.10.2.2
   2 Ferricytochrome c [cytosol] + H+ [cytosol] + Menaquinol 7 [cytosol] <=> 2 Ferrocytochrome C [cytosol] + 3 H+ [extracellular space] + Menaquinone 7 [cytosol]
   Genes: IKS_RS20870 and IKS_RS20875 and IKS_RS20865

5. cytochrome-c oxidase (2 protons), EC 1.9.3.1
   2 Ferrocytochrome C + 2 H+ + 0.5 O2 => 2 Ferricytochrome c + H2O  (cytosol)
   Genes: IKS_RS09385 or IKS_RS09400 or IKS_RS09390 or IKS_RS09395

6. cytochrome-c oxidase (H+/e- = 2), EC 1.9.3.1
   2 Ferrocytochrome C [cytosol] + 6 H+ [cytosol] + 0.5 O2 [cytosol] => 2 Ferricytochrome c [cytosol] + H2O [cytosol] + 4 H+ [extracellular space]
   Genes: IKS_RS09390 and IKS_RS09395 and IKS_RS09400 and IKS_RS09385

7. FMNH2-dependent monooxygenase, EC 1.14.14.5
   Reduced FMN + Isethionic acid + O2 => FMN + glycolaldehyde + H2O + H+ + Sulfite  (cytosol)
   Genes: IKS_RS14275 or WP_003189675.1 or WP_002188553.1

8. FMNH2-dependent monooxygenase (methanesulfonate), EC 1.14.14.34, 1.14.14.5, 1.14.14.
   Reduced FMN + methanesulfonate + O2 => formaldehyde + FMN + H2O + H+ + Sulfite  (cytosol)
   Genes: WP_003189675.1 or IKS_RS14275 or WP_002188553.1

9. FMNH2-dependent monooxygenase (ethanesulfonate)
   ethanesulfonate + Reduced FMN + O2 => Acetaldehyde + FMN + H2O + H+ + Sulfite  (cytosol)
   Genes: WP_002188553.1 or WP_003189675.1 or IKS_RS14275

10. FMNH2-dependent monooxygenase (butanesulfonate), EC 1.14.14.5
   butanesulfonate + Reduced FMN + O2 => Butanal + FMN + H2O + H+ + Sulfite  (cytosol)
   Genes: IKS_RS14275 or WP_003189675.1 or WP_002188553.1

11. FMN-dependent monooxygenase (hexanesulfonate)
   Reduced FMN + hexanesulfonate + O2 => FMN + H2O + H+ + hexanal + Sulfite  (cytosol)
   Genes: WP_003189675.1 or IKS_RS14275 or WP_002188553.1

12. FMNH2-dependent monooxygenase (sulfoacetate)
   Reduced FMN + O2 + sulfoacetate => FMN + glyoxylate + H2O + H+ + Sulfite  (cytosol)
   Genes: IKS_RS14275 or WP_003189675.1 or WP_002188553.1

13. Fe2 NAD oxidoreductase
   2 Fe2+ + H+ + NAD+ <=> 2 Fe3+ + NADH  (cytosol)
   Genes: IKS_RS18685 or IKS_RS03845

14. bio1
   0.0079397 10-Formyltetrahydrofolate + 0.0079397 2-Demethylmenaquinone 8 + 0.0079397 5-Methyltetrahydrofolate + 0.0079397 acyl carrier protein + 0.0018061 Peptidoglycan polymer (n subunits) + 0.0079397 Adenosylcobalamin + 0.0018061 Anteisoheptadecanoyllipoteichoic acid (n=24), linked, unsubstituted + 0.0018061 Anteisoheptadecanoyllipoteichoic acid (n=24), linked, N-acetyl-D-glucosamine + 0.0018061 Anteisoheptadecanoyllipoteichoic acid (n=24), linked, D-alanine substituted + 0.0018061 Anteisoheptadecanoyllipoteichoic acid (n=24), linked, glucose substituted + 0.26756 L-alanine + 0.0079397 S-Adenosyl-L-methionine + 0.1934 L-arginine + 0.14833 L-asparagine + 0.14833 L-aspartate + 41.2914 ATP + 0.0079397 calcium(2+) + 0.0079397 Chloride + 0.0085871 cardiolipin (tetraoctadecanoyl, n-C18:0) + 0.0085871 cardiolipin (14-methyl-hexadecanoyl, anteiso-C17) + 0.0085871 cardiolipin (15-methyl-hexadecanoyl, iso-C17) + 0.0079397 CoA + 0.0079397 Co2+ + 0.026124 CTP + 0.0079397 Cu2+ + 0.056954 L-cysteine + 0.017175 dATP + 0.0097027 dCTP + 0.0097027 dGTP + DNA replication + 0.017175 dTTP + 0.0079397 FAD + 0.0079397 Fe2+ + 0.0079397 Fe3+ + 0.261 L-glutamine + 0.261 L-glutamate + 0.40933 Glycine + 0.0018061 glycerol teichoic acid (n=45), linked, unsubstituted + 0.0018061 glycerol teichoic acid (n=45), linked, D-ala substituted + 0.0018061 glycerol teichoic acid (n=45), linked, glucose substituted + 0.0079397 Reduced glutathione + 0.042403 GTP + 41.257 H+ + 0.081948 L-histidine + 0.0018061 Isoheptadecanoyllipoteichoic acid (n=24), linked, unsubstituted + 0.0018061 Isoheptadecanoyllipoteichoic acid (n=24), linked, N-acetyl-D-glucosamine + 0.0018061 Isoheptadecanoyllipoteichoic acid (n=24), linked, D-alanine substituted + 0.0018061 Isoheptadecanoyllipoteichoic acid (n=24), linked, glucose substituted + 0.27043 L-isoleucine + 0.0079397 potassium + 0.34746 L-leucine + 0.3237 L-lysine + 0.1135 L-methionine + 0.0079397 magnesium + 0.0079397 Mn2+ + 0.0079397 Menaquinone 8 + 0.0079397 NAD+ + 0.0079397 NADP+ + 0.0085871 phosphatidylethanolamine (dioctadecanoyl, n-C18:0) + 0.0085871 Phosphatidylethanolamine (14-methyl-hexadecanoyl, anteiso-C17) + 0.0085871 Phosphatidylethanolamine (15-methyl-hexadecanoyl, iso-C17) + 0.0085871 Phosphatidylglycerol (dioctadecanoyl, n-C18:0) + 0.0085871 Phosphatidylglycerol (14-methyl-hexadecanoyl, anteiso-C17) + 0.0085871 Phosphatidylglycerol (15-methyl-hexadecanoyl, iso-C17) + 0.17619 L-phenylalanine + 0.0079397 Protoheme + 0.16103 L-proline + Protein biosynthesis + 0.0079397 Putrescine + 0.0079397 Pyridoxal 5-phosphate + 0.0079397 Ubiquinone-8 + 0.0079397 Riboflavin + RNA transcription + 0.21675 L-serine + 0.0079397 Siroheme + 0.0079397 sulfate + 0.0079397 Spermidine + 0.0018061 Stearoyllipoteichoic acid (n=24), linked, unsubstituted + 0.0018061 Stearoyllipoteichoic acid (n=24), linked, N-acetyl-D-glucosamine + 0.0018061 Stearoyllipoteichoic acid (n=24), linked, D-alanine substituted + 0.0018061 Stearoyllipoteichoic acid (n=24), linked, glucose substituted + 0.0018061 minor teichoic acid (acetylgalactosamine glucose phosphate, n=30) + 0.001806 teichuronic acid (GlcA + GalNac, 45 repeating unit) + 0.0079397 5,6,7,8-Tetrahydrofolate + 0.0079397 Thiamine diphosphate + 0.18684 L-threonine + 0.054496 L-tryptophan + 0.11104 L-tyrosine + 0.0018061 Undecaprenyl diphosphate + 0.001806 UDP-D-glucuronate + 0.028225 UTP + 0.30772 L-valine + 0.0079397 Zinc => 0.0072242 Peptidoglycan polymer (n-1 subunits) + 41.257 ADP + 0.0079397 apoprotein + Produced biomass + 0.0079397 Cobinamide + 0.0079397 5,6-Dimethylbenzimidazole + 45.354 H2O + 41.2491 phosphate + 0.1849 Diphosphate  (cytosol)

15. flavin reductase (NAD), EC 1.5.1.36, 1.5.1.41
   H+ + NADH + Riboflavin => NAD+ + Reduced riboflavin  (cytosol)
   Genes: IKS_RS08050

16. frdo, EC 1.18.1.2
   Reduced ferredoxin + NADP+ => Oxidized ferredoxin + H+ + NADPH  (cytosol)
   Genes: WP_002191793.1

17. hydrogenase (ubiquinone-8: 2 protons), EC 1.12.99.6
   Hydrogen [cytosol] + 2 H+ [cytosol] + Ubiquinone-8 [cytosol] => 2 H+ [extracellular space] + Ubiquinol-8 [cytosol]
   Genes: unknown genes and (IKS_RS19030 or WP_002034780.1 or WP_002129584.1 or IKS_RS03085 or WP_002012335.1 or IKS_RS05060) and unknown gene

18. NADH dehydrogenase (ubiquinone-8 ), EC 1.6.5.3
   H+ + NADH + Ubiquinone-8 => NAD+ + Ubiquinol-8  (cytosol)
   Genes: WP_002126016.1 or IKS_RS22195 or IKS_RS04400 or IKS_RS03760 or WP_002192627.1 or IKS_RS04350 or WP_002192626.1 or WP_002192372.1 or WP_033728263.1 or WP_002191146.1 or WP_002067919.1

19. NADH dehydrogenase (ubiquinone-8 & 3.5 protons), EC 1.6.5.3
   4.5 H+ [cytosol] + NADH [cytosol] + Ubiquinone-8 [cytosol] => 3.5 H+ [extracellular space] + NAD+ [cytosol] + Ubiquinol-8 [cytosol]
   Genes: (WP_002188803.1 or IKS_RS18620) or (unknown gene and IKS_RS02605 and IKS_RS02585 and IKS_RS02565 and IKS_RS02590 and IKS_RS02555 and unknown gene and IKS_RS02600 and IKS_RS02580 and IKS_RS02560 and unknown gene and IKS_RS02570 and IKS_RS02595 and IKS_RS02575)

20. NADH dehydrogenase (demethylmenaquinone-8 & 2.8 protons), EC 1.6.5.3
   2-Demethylmenaquinone 8 [cytosol] + 3.8 H+ [cytosol] + NADH [cytosol] => 2-Demethylmenaquinol 8 [cytosol] + 2.8 H+ [extracellular space] + NAD+ [cytosol]
   Genes: IKS_RS18620 or WP_002188803.1

21. NADH dehydrogenase (demethylmenaquinone-8 & 0 protons), EC 1.6.5.3
   2-Demethylmenaquinone 8 + H+ + NADH => 2-Demethylmenaquinol 8 + NAD+  (cytosol)
   Genes: IKS_RS04350 or WP_002192627.1 or IKS_RS03760 or WP_002067919.1 or WP_002191146.1 or WP_033728263.1 or WP_002192372.1 or WP_002192626.1 or WP_002126016.1 or IKS_RS22195 or IKS_RS04400

22. Nitrate reductase (Ubiquinol-8), EC 1.7.99.4
   2 H+ [cytosol] + Nitrate [cytosol] + Ubiquinol-8 [cytosol] => H2O [cytosol] + 2 H+ [extracellular space] + Nitrite [cytosol] + Ubiquinone-8 [cytosol]
   Genes: 1053250.3.3691_3.peg or 1053250.3.3692_4.peg or 1053250.3.3693_2.peg or 1053250.3.3694_1.peg

23. nitrite Reductase (NADH), EC 1.7.1.15
   5 H+ + 3 NADH + Nitrite => 2 H2O + 3 NAD+ + Ammonium  (cytosol)
   Genes: 1053250.3.3675_49.peg or 1053250.3.3676_52.peg

24. Nitrite reductase (NADP), EC 1.7.1.4
   5 H+ + 3 NADPH + Nitrite => 2 H2O + 3 NADP+ + Ammonium  (cytosol)
   Genes: 1053250.3.3675_49.peg or 1053250.3.3676_52.peg

25. sn-glycerol 3-phosphate:quinone oxidoreductase
   Glycerol 3-phosphate + Chinone <=> Dihydroxyacetone phosphate + Hydroquinone  (cytosol)
   Genes: WP_002011813.1 or WP_002188618.1

26. Cytochrome oxidase, proton pump (Menaquinol), EC 1.10.3.12
   4 H+ [cytosol] + Menaquinol 8 [cytosol] + 0.5 O2 [cytosol] => H2O [cytosol] + 4 H+ [extracellular space] + Menaquinone 8 [cytosol]
   Genes: 1053250.3.1877_5.peg or 1053250.3.1878_6.peg or 1053250.3.1879_7.peg or 1053250.3.1880_8.peg

27. NADH dehydrogenase (menaquinone-8 & 0 protons), EC 1.6.5.3
   H+ + Menaquinone 8 + NADH => Menaquinol 8 + NAD+  (cytosol)
   Genes: WP_002192372.1 or WP_033728263.1 or WP_002192626.1 or WP_002067919.1 or WP_002191146.1 or IKS_RS03760 or IKS_RS04350 or WP_002192627.1 or IKS_RS04400 or IKS_RS22195 or WP_002126016.1

28. cytochrome oxidase bd (menaquinol-8: 2 protons), EC 1.10.3.12
   2 H+ [cytosol] + Menaquinol 8 [cytosol] + 0.5 O2 [cytosol] => H2O [cytosol] + 2 H+ [extracellular space] + Menaquinone 8 [cytosol]
   Genes: 1053250.3.3874_19.peg or 1053250.3.3875_17.peg or 1053250.3.589_19.peg or 1053250.3.590_17.peg or 1053250.3.987_19.peg or 1053250.3.988_17.peg

29. NADH dehydrogenase (menaquinone-8 & 2 protons), EC 1.6.5.3
   3 H+ [cytosol] + Menaquinone 8 [cytosol] + NADH [cytosol] => 2 H+ [extracellular space] + Menaquinol 8 [cytosol] + NAD+ [cytosol]
   Genes: WP_002188803.1 or IKS_RS18620

30. Nitrate reductase (Menaquinol-8), EC 1.7.99.4
   2 H+ [cytosol] + Menaquinol 8 [cytosol] + Nitrate [cytosol] => H2O [cytosol] + 2 H+ [extracellular space] + Menaquinone 8 [cytosol] + Nitrite [cytosol]
   Genes: 1053250.3.3691_3.peg or 1053250.3.3692_4.peg or 1053250.3.3693_2.peg or 1053250.3.3694_1.peg

Genes: IKS_RS02525, IKS_RS02510, IKS_RS12375, IKS_RS02490, IKS_RS05230, IKS_RS02530, WP_002016279.1, IKS_RS02520, IKS_RS02515, IKS_RS09385, IKS_RS09400, IKS_RS09390, IKS_RS09395, IKS_RS20870, IKS_RS20875, IKS_RS20865, 1053250.3.1877_5.peg, 1053250.3.1878_6.peg, 1053250.3.1879_7.peg, 1053250.3.1880_8.peg, 1053250.3.3874_19.peg, 1053250.3.3875_17.peg, 1053250.3.589_19.peg, 1053250.3.590_17.peg, 1053250.3.987_19.peg, 1053250.3.988_17.peg, IKS_RS24890, IKS_RS24895, IKS_RS24885, IKS_RS24880, IKS_RS14275, WP_003189675.1, WP_002188553.1, IKS_RS18685, IKS_RS03845, IKS_RS08050, WP_002191793.1, IKS_RS19030, WP_002034780.1, WP_002129584.1, IKS_RS03085, WP_002012335.1, IKS_RS05060, WP_002192372.1, WP_033728263.1, WP_002192626.1, WP_002067919.1, WP_002191146.1, IKS_RS03760, IKS_RS04350, WP_002192627.1, IKS_RS04400, IKS_RS22195, WP_002126016.1, WP_002188803.1, IKS_RS18620, IKS_RS02605, IKS_RS02585, IKS_RS02565, IKS_RS02590, IKS_RS02555, IKS_RS02600, IKS_RS02580, IKS_RS02560, IKS_RS02570, IKS_RS02595, IKS_RS02575, 1053250.3.3691_3.peg, 1053250.3.3692_4.peg, 1053250.3.3693_2.peg, 1053250.3.3694_1.peg, 1053250.3.3675_49.peg, 1053250.3.3676_52.peg, WP_002011813.1, WP_002188618.1